A KEGG organism pathway
Organism: Desulfotomaculum nigrificans (Prokaryotes > Bacteria > Clostridia > Desulfotomaculum)
Derived from the reference map by orthology, which does not show that the pathway is active here.
Only part of this genome's gene assignments is listed here.

Reaction sequence 1
Step 1: D-Fructose 6-phosphate => D-Glucosamine 6-phosphate. L-Glutamine + D-Fructose 6-phosphate <=> L-Glutamate + D-Glucosamine 6-phosphate (R00768, EC 2.6.1.16). Catalysed by glutamine---fructose-6-phosphate transaminase (isomerizing): Desca_0280.
Step 2: D-Glucosamine 6-phosphate => alpha-D-Glucosamine 1-phosphate. alpha-D-Glucosamine 1-phosphate <=> D-Glucosamine 6-phosphate (R02060, EC 5.4.2.10). Catalysed by phosphoglucosamine mutase: Desca_0279.
Step 3: alpha-D-Glucosamine 1-phosphate => N-Acetyl-alpha-D-glucosamine 1-phosphate. Acetyl-CoA + alpha-D-Glucosamine 1-phosphate <=> CoA + N-Acetyl-alpha-D-glucosamine 1-phosphate (R05332, EC 2.3.1.157). Catalysed by bifunctional UDP-N-acetylglucosamine pyrophosphorylase / glucosamine-1-phosphate N-acetyltransferase: Desca_0086.
Step 4: N-Acetyl-alpha-D-glucosamine 1-phosphate => UDP-N-acetyl-alpha-D-glucosamine. UTP + N-Acetyl-alpha-D-glucosamine 1-phosphate <=> Diphosphate + UDP-N-acetyl-alpha-D-glucosamine (R00416, EC 2.7.7.23). Catalysed by bifunctional UDP-N-acetylglucosamine pyrophosphorylase / glucosamine-1-phosphate N-acetyltransferase: Desca_0086.
Step 5: UDP-N-acetyl-alpha-D-glucosamine => UDP-N-acetyl-3-(1-carboxyvinyl)-D-glucosamine. Phosphoenolpyruvate + UDP-N-acetyl-alpha-D-glucosamine <=> UDP-N-acetyl-3-(1-carboxyvinyl)-D-glucosamine + Orthophosphate (R00660, EC 2.5.1.7). Catalysed by UDP-N-acetylglucosamine 1-carboxyvinyltransferase: Desca_2339, Desca_2627, Desca_2713.
Step 6: UDP-N-acetyl-3-(1-carboxyvinyl)-D-glucosamine => UDP-N-acetylmuramate. UDP-N-acetylmuramate + NAD+ <=> UDP-N-acetyl-3-(1-carboxyvinyl)-D-glucosamine + NADH + H+ (R03191, EC 1.3.1.98). Catalysed by UDP-N-acetylmuramate dehydrogenase: Desca_2340. Alternatively: UDP-N-acetylmuramate + NADP+ <=> UDP-N-acetyl-3-(1-carboxyvinyl)-D-glucosamine + NADPH + H+ (R03192, EC 1.3.1.98). Catalysed by UDP-N-acetylmuramate dehydrogenase: Desca_2340.

Reaction sequence 2
Step 1: D-Glucose 1-phosphate => dTDP-glucose. dTTP + D-Glucose 1-phosphate <=> Diphosphate + dTDP-glucose (R02328, EC 2.7.7.24). Catalysed by glucose-1-phosphate thymidylyltransferase: Desca_0879, Desca_2615.
Step 2: dTDP-glucose => dTDP-4-oxo-6-deoxy-D-glucose. dTDP-glucose <=> dTDP-4-oxo-6-deoxy-D-glucose + H2O (R06513, EC 4.2.1.46). Catalysed by dTDP-glucose 4,6-dehydratase: Desca_0883, Desca_2613.
Step 3: dTDP-4-oxo-6-deoxy-D-glucose <=> dTDP-4-dehydro-beta-L-rhamnose (R06514, EC 5.1.3.13). Catalysed by dTDP-4-dehydrorhamnose 3,5-epimerase: Desca_0881, Desca_2614.
Step 4: dTDP-4-dehydro-beta-L-rhamnose => dTDP-L-rhamnose. dTDP-L-rhamnose + NADP+ <=> dTDP-4-dehydro-beta-L-rhamnose + NADPH + H+ (R02777, EC 1.1.1.133). Catalysed by dTDP-4-dehydrorhamnose reductase: Desca_0882, Desca_2616.

Reaction sequence 3
Step 1: alpha-D-Glucose => alpha-D-Glucose 6-phosphate. ATP + alpha-D-Glucose <=> ADP + alpha-D-Glucose 6-phosphate (R01786, EC 2.7.1.2). Catalysed by glucokinase: Desca_2521.
Step 2: alpha-D-Glucose 6-phosphate => D-Glucose 1-phosphate. D-Glucose 1-phosphate <=> alpha-D-Glucose 6-phosphate (R00959, EC 5.4.2.2). Catalysed by phosphomannomutase / phosphoglucomutase: Desca_2159.
Step 3: D-Glucose 1-phosphate => UDP-glucose. UTP + D-Glucose 1-phosphate <=> Diphosphate + UDP-glucose (R00289, EC 2.7.7.9). Catalysed by UTP--glucose-1-phosphate uridylyltransferase: Desca_2575.

Reaction sequence 4
Step 1: D-Fructose 6-phosphate <=> D-Mannose 6-phosphate. D-Mannose 6-phosphate <=> D-Fructose 6-phosphate (R00772, EC 5.3.1.8). Catalysed by mannose-6-phosphate isomerase: Desca_2157.
Step 2: D-Mannose 6-phosphate <=> D-Mannose 1-phosphate (R01818, EC 5.4.2.8). Catalysed by phosphomannomutase / phosphoglucomutase: Desca_2159; mannose-1-phosphate guanylyltransferase / phosphomannomutase: Desca_1719.
Step 3: D-Mannose 1-phosphate => GDP-mannose. GTP + D-Mannose 1-phosphate <=> Diphosphate + GDP-mannose (R00885, EC 2.7.7.13). Catalysed by mannose-1-phosphate guanylyltransferase: Desca_2162; mannose-1-phosphate guanylyltransferase / phosphomannomutase: Desca_1719.

Reaction sequence 5 (genes listed for only part of it)
Step 1: D-Glucose 1-phosphate => CDP-glucose. CTP + D-Glucose 1-phosphate <=> Diphosphate + CDP-glucose (R00956, EC 2.7.7.33). Catalysed by glucose-1-phosphate cytidylyltransferase: Desca_1428.
Step 2: CDP-glucose => CDP-4-dehydro-6-deoxy-D-glucose. CDP-glucose <=> CDP-4-dehydro-6-deoxy-D-glucose + H2O (R02426, EC 4.2.1.45). Catalysed by CDP-glucose 4,6-dehydratase: Desca_1427.
Step 3: CDP-4-dehydro-6-deoxy-D-glucose => CDP-4-dehydro-3,6-dideoxy-D-glucose. Reaction R03391 or R03392.
Step 4: CDP-4-dehydro-3,6-dideoxy-D-glucose => CDP-abequose. Reaction R08711.

Further reactions
* GDP-4-dehydro-6-deoxy-D-mannose => GDP-4-amino-4,6-dideoxy-alpha-D-mannose. GDP-4-amino-4,6-dideoxy-alpha-D-mannose + 2-Oxoglutarate <=> GDP-4-dehydro-6-deoxy-D-mannose + L-Glutamate (R10460, EC 2.6.1.102). Catalysed by perosamine synthetase: Desca_1802.
* UDP-N-acetyl-alpha-D-glucosamine <=> UDP-N-acetyl-D-mannosamine (R00420, EC 5.1.3.14). Catalysed by UDP-N-acetylglucosamine 2-epimerase (non-hydrolysing): Desca_2638.
* UDP-glucose <=> UDP-alpha-D-galactose (R00291, EC 5.1.3.2). Catalysed by UDP-glucose 4-epimerase: Desca_0762, Desca_1426, Desca_2574.
* D-Glucose 1-phosphate => ADP-glucose. ATP + D-Glucose 1-phosphate <=> Diphosphate + ADP-glucose (R00948, EC 2.7.7.27). Catalysed by glucose-1-phosphate adenylyltransferase: Desca_0948, Desca_0949.
* alpha-D-Glucose 6-phosphate <=> D-Fructose 6-phosphate (R13199, EC 5.3.1.9). Catalysed by glucose-6-phosphate isomerase: Desca_0449.

This pathway is Biosynthesis of nucleotide sugars - Desulfotomaculum nigrificans.
KEGG pathway dca01250
Class: Pathway map

Modules complete in this genome
* UDP-Glc biosynthesis, Glc => UDP-Glc (M00549)
* dTDP-L-Rha biosynthesis, Glc-1P => dTDP-L-Rha (M00793)
* UDP-GlcNAc biosynthesis, prokaryotes, Fru-6P => UDP-GlcNAc (M00909)
* UDP-MurNAc biosynthesis, Fru-6P => UDP-MurNAc (M00995)
* GDP-Man biosynthesis, Fru-6P => GDP-Man (M01000)
